O-glycan degradation in Helicobacter pylori Hp H 10
Subsystem of AGORA2 Helicobacter pylori Hp H 10, a genome-scale metabolic model of Helicobacter pylori Hp H 10, version 2.01. It holds 4 reactions and 1 gene.
Reactions are grouped by the subsystem they have in other AGORA2 strains.

reaction | equation | compartment | EC | gene rule | PMID
GD1BS: GD1b synthase | CMP-N-acetyl-beta-neuraminate(2-) + ganglioside GM1 ⇌ CMP + GD1b + H+ | cytoplasm | - | AYS21_RS05400 | -
GD2S: GD2 synthase | N-Acetyl-D-galactosaminyl-1,4-beta-N-acetylneuraminyl-2,3-alpha-D- galactosyl-1,4-beta-D-glucosylceramide + CMP-N-acetyl-beta-neuraminate(2-) ⇌ CMP + GD2 + H+ | cytoplasm | - | AYS21_RS05400 | -
GQ1S: GQ1 synthase | CMP-N-acetyl-beta-neuraminate(2-) + GT1a ⇌ CMP + GQ1 + H+ | cytoplasm | - | AYS21_RS05400 | -
GT1BS: GT1b synthase | CMP-N-acetyl-beta-neuraminate(2-) + N-acetylneuraminosyl-D-galactosyl-N-acetyl-D-galactosaminyl-(N-acetylneuraminosyl)-D-galactosyl-D-glucosylceramide dianion ⇌ CMP + GT1b + H+ | cytoplasm | - | AYS21_RS05400 | -